KBase model GCF_000732945.1, a genome-scale metabolic model of Corynebacterium atypicum: subsystems with one or two reactions
The model file names no subsystems; reactions are grouped by the subsystem or pathway that their identifiers have in BiGG, VMH, KEGG or MetaCyc, so a group may be only a fragment of its pathway.

- H2O + ATP + GTP + Sulfate <=> Phosphate + PPi + GDP + H+ + APS in the cytosol. Sulfate adenyltransferase, encoded by CATYP_RS09325.
- H2S2O3 + O-Acetyl-L-serine + trdrd => Acetate + H+ + Sulfite + L-Cysteine + trdox in the cytosol. O3-acetyl-L-serine:thiosulfate 2-amino-2-carboxyethyltransferase (reducing, L-cysteine-forming) (EC 2.5.1.47, 2.5.1.49), encoded by CATYP_RS08510.
Subsystem: Cysteine Metabolism

- H2O + PPi => 2 Phosphate + H+ in the cytosol. diphosphate phosphohydrolase (EC 3.6.1.1), encoded by CATYP_RS08975.
Subsystem: (aminomethyl)phosphonate degradation

- ATP + Acetate <=> ADP + Acetylphosphate in the cytosol. ATP:acetate phosphotransferase (EC 2.7.2.1, 2.7.2.15), encoded by CATYP_RS09105.
- Phosphate + Acetyl-CoA <=> CoA + Acetylphosphate in the cytosol. acetyl-CoA:phosphate acetyltransferase (EC 2.3.1.8), encoded by CATYP_RS09110.
Subsystem: Taurine and hypotaurine metabolism

- H2O [cytosol] => H2O [extracellular space]. H2Ot5, no gene assigned.
- L-Glutamate [extracellular space] + H+ [extracellular space] <=> L-Glutamate [cytosol] + H+ [cytosol]. GLUt2, encoded by CATYP_RS10110 and CATYP_RS00155.
Subsystem: Transport, Vacuolar

- S-Dihydroorotate + Menaquinone 8 => Orotate + Menaquinol 8 in the cytosol. dihydroorotic acid (menaquinone-8) (EC 1.3.3.1), encoded by CATYP_RS05090.
Subsystem: Purine and Pyrimidine Biosynthesis

- 8 H2O + 8 NAD + NADPH + 8 O2 + 8 CoA + Octadecenoyl-CoA => 8 NADH + NADP + 9 Acetyl-CoA + 8 H2O2 + 8 H+ in the cytosol. Fatty acid oxidation (double bond on even num. carbon), peroxisomal, no gene assigned.
- 2 Acetyl-CoA <=> CoA + Acetoacetyl-CoA in the cytosol. Acetyl-CoA:acetyl-CoA C-acetyltransferase (EC 2.3.1.9), encoded by CATYP_RS00390 or CATYP_RS00390.
Subsystem: Fatty Acid Degradation

- Isopentenyldiphosphate + all-trans-Hexaprenyl diphosphate => PPi + H+ + all-trans-Heptaprenyl diphosphate in the cytosol. trans-hexaprenyltranstransferase (EC 2.5.1.-, 2.5.1.30), encoded by CATYP_RS01760.
Subsystem: Teichoic acid biosynthesis

- Sedoheptulose 1,7-bisphosphate <=> Glycerone-phosphate + D-Erythrose4-phosphate in the cytosol. Sedoheptulose 1,7-bisphosphate D-glyceraldehyde-3-phosphate-lyase (EC 4.1.2.-, 4.1.2.13), encoded by CATYP_RS09165.
- D-fructose-6-phosphate + Glyceraldehyde3-phosphate <=> D-Xylulose5-phosphate + D-Erythrose4-phosphate in the cytosol. D-Fructose 6-phosphate:D-glyceraldehyde-3-phosphate glycolaldehyde transferase (EC 2.2.1.1), encoded by CATYP_RS04925.
Subsystem: Carbon fixation in photosynthetic organisms

- ATP + NH3 + Undecaprenyl-diphospho-N-acetylmuramoyl-(N-acetylglucosamine)-L-alanyl-D-glutamyl-L-lysyl-D-alanyl-D-alanine => ADP + Phosphate + H+ + Undecaprenyl-diphospho-N-acetylmuramoyl-(N-acetylglucosamine)-L-alanyl-D-glutaminyl-L-lysyl-D-alanyl-D-alanine in the cytosol. Undecaprenyl-diphospho-N-acetylmuramoyl-(N-acetylglucosamine)- (EC 6.3.1.2), encoded by CATYP_RS07405 and CATYP_RS07450.
Subsystem: Peptidoglycan Metabolism

- ATP + Lipoate <=> PPi + Lipoyl-AMP in the cytosol. ATP:lipoate adenylyltransferase (EC 2.7.7.63), encoded by CATYP_RS06810.
Subsystem: Lipoic acid metabolism

- 2 H+ + 2 O2- => O2 + H2O2 in the cytosol. Superoxide:superoxide oxidoreductase (EC 1.15.1.1), encoded by CATYP_RS09860.
Subsystem: superoxide radicals degradation

- H2O + GTP => Formate + H+ + 7,8-Dihydroneopterin 3'-triphosphate in the cytosol. GTP 7,8-8,9-dihydrolase (EC 3.5.4.16), encoded by CATYP_RS08950.
- 1-4-Dihydroxy-2-naphthoate + Farnesylfarnesylgeraniol => CO2 + PPi + 2-Demethylmenaquinol 8 in the cytosol. 1,4-dihydroxy-2-naphthoate octaprenyltransferase (EC 2.5.1.74), no gene assigned.
Subsystem: superpathway of chorismate metabolism

- L-Malate + Ubiquinone-8 => Oxaloacetate + Ubiquinol-8 in the cytosol. FAD-dependent malate dehydrogenase (EC 1.1.5.4, 1.1.99.16), encoded by CATYP_RS04050.
Subsystem: TCA cycle VII (acetate-producers)

- 2-Oxo-6-aminocaproate => H2O + H+ + delta1-Piperideine-2-carboxylate in the cytosol. 6-Amino-2-oxohexanoate cyclation, no gene assigned.
- NADH + H+ + Crotonyl-CoA => NAD + Butyryl-CoA in the cytosol. Butanoyl-CoA:(acceptor) 2,3-oxidoreductase (EC 1.3.1.44, 1.3.8.1), encoded by CATYP_RS05935.
Subsystem: Lysine degradation

- H+ + H2CO3 <=> H2O + CO2 in the cytosol. carbonate hydro-lyase (carbon-dioxide-forming) (EC 4.2.1.1), encoded by CATYP_RS08840.
Subsystem: Nitrogen metabolism

- H2O + Cys-Gly <=> Glycine + L-Cysteine in the cytosol. L-cysteinylglycine dipeptidase (EC 3.4.11.1, 3.4.11.2, 3.4.11.23), encoded by (CATYP_RS04040 and CATYP_RS02125) or CATYP_RS07355 or CATYP_RS04740 or CATYP_RS08080.
- L-Glutamate + Cys-Gly => H2O + GSH in the cytosol. glutathione gamma-glutamylaminopeptidase (EC 2.3.2.2, 3.4.19.13), no gene assigned.
Subsystem: Glutathione metabolism

- NAD + 6-Phospho-D-gluconate <=> NADH + CO2 + D-Ribulose5-phosphate in the cytosol. rxn11040 (EC 1.1.1.343, 1.1.1.44), encoded by CATYP_RS05340.
Subsystem: heterolactic fermentation

- ADP [cytosol] + Phosphate [cytosol] + 4 H+ [extracellular space] <=> H2O [cytosol] + ATP [cytosol] + 3 H+ [cytosol]. F(1)-ATPase (EC 3.6.3.14, 7.1.2.2), encoded by CATYP_RS06230 and CATYP_RS06245 and CATYP_RS06240 and CATYP_RS06250 and CATYP_RS06235.
Subsystem: ATP biosynthesis

- S-Adenosyl-L-methionine + UroporphyrinogenIII <=> S-Adenosyl-homocysteine + H+ + Precorrin 1 in the cytosol. S-adenosyl-L-methionine:uroporphyrinogen-III C-methyltransferase (EC 2.1.1.107), encoded by CATYP_RS01600 and CATYP_RS04060.
- S-Adenosyl-L-methionine + Precorrin 1 <=> S-Adenosyl-homocysteine + Precorrin 2 in the cytosol. S-adenosyl-L-methionine:precorrin-1 C-methyltransferase (EC 2.1.1.107), encoded by CATYP_RS01600 and CATYP_RS04060.
Subsystem: adenosylcobalamin biosynthesis II (aerobic)

- L-Alanine <=> D-Alanine in the cytosol. alanine racemase (EC 5.1.1.1), encoded by CATYP_RS02275.
- ATP + 2 D-Alanine => ADP + Phosphate + H+ + Ala-Ala in the cytosol. D-AlanineD-Alanine ligase (ADP-forming) (EC 6.3.2.4), no gene assigned.
Subsystem: D-Alanine metabolism

- ATP + CoA + Acetoacetate => PPi + AMP + H+ + Acetoacetyl-CoA in the cytosol. Acetoacetate:CoA ligase (AMP-forming) (EC 6.2.1.16), encoded by CATYP_RS07705 and CATYP_RS08000 and CATYP_RS05000 and CATYP_RS01525.
Subsystem: Butanoate metabolism

- NADH + H+ + Ubiquinone-8 => NAD + Ubiquinol-8 in the cytosol. dihydronicotinamide adenine dinucleotide-coenzyme Q reductase (EC 1.6.5.2, 1.6.5.3, 1.6.5.9), encoded by CATYP_RS05300.
- Succinate + Ubiquinone-8 <=> Fumarate + Ubiquinol-8 in the cytosol. fumarate reductase complex (i.e. FRD, involved in anaerobic respiration, repressed in aerobic respiration) (EC 1.3.5.1, 1.3.99.1), encoded by CATYP_RS01475 or (CATYP_RS01480 and CATYP_RS01475).
Subsystem: aerobic respiration I (cytochrome c)

- Isopentenyldiphosphate + Geranylgeranyl diphosphate => PPi + H+ + pendp in the cytosol. geranylgeranyl-diphosphate:isopentenyl-diphosphate transtransferase (EC 2.5.1.81), encoded by CATYP_RS01760.
Subsystem: ophiobolin F biosynthesis

- NAD + (R)-3-Hydroxybutanoate <=> NADH + H+ + Acetoacetate in the cytosol. (R)-3-Hydroxybutanoate:NAD+ oxidoreductase (EC 1.1.1.30), encoded by CATYP_RS09280.
Subsystem: Synthesis and degradation of ketone bodies

- UDP-N-acetylglucosamine + Undecaprenylphosphate <=> UMP + Undecaprenyl diphospho N-acetyl-glucosamine in the cytosol. UDP-N-acetyl-D-glucosamine:undecaprenyl-phosphate N-acetyl-D-glucosamine phosphotransferase (EC 2.7.8.33), encoded by CATYP_RS06275.
Subsystem: enterobacterial common antigen biosynthesis

- Isopentenyldiphosphate + pendp => PPi + H+ + all-trans-Hexaprenyl diphosphate in the cytosol. PPTT (EC 2.5.1.-, 2.5.1.33), encoded by CATYP_RS01760.
Subsystem: Quinone Biosynthesis

- H2O + ATP + Selenide <=> Phosphate + AMP + 2 H+ + Selenophosphate in the cytosol. ATP:selenide, water phosphotransferase (EC 2.7.9.3), encoded by CATYP_RS06835.
Subsystem: Selenocompound metabolism

- H2O + Pyruvate + Ubiquinone-8 => CO2 + Acetate + Ubiquinol-8 in the cytosol. pyruvic (cytochrome b1) dehydrogenase (EC 1.2.2.2, 1.2.5.1), encoded by CATYP_RS08725.
Subsystem: pyruvate to cytochrome bo oxidase electron transfer

- ATP + CoA + ocdca => PPi + AMP + H+ + strcoa in the cytosol. acyl-coenzyme A ligase (EC 6.2.1.3), encoded by CATYP_RS07705 and CATYP_RS08000 and CATYP_RS05000 and CATYP_RS01525.
- ATP + CoA + Myristic acid => PPi + AMP + H+ + Myristoyl-CoA in the cytosol. acyl-coenzyme A ligase (EC 6.2.1.3), encoded by CATYP_RS07705 and CATYP_RS08000 and CATYP_RS05000 and CATYP_RS01525.
Subsystem: long-chain fatty acid activation

- Fumarate + FADH2 => FAD + Succinate + H+ in the cytosol. Succinate:(acceptor) oxidoreductase (EC 1.3.99.1), encoded by CATYP_RS01480 and CATYP_RS01475.
Subsystem: Carbon fixation pathways in prokaryotes

- H+ [extracellular space] + K+ [cytosol] <=> H+ [cytosol] + K+ [extracellular space]. potassium transport out via proton antiport (EC 2.A.37.-.-), encoded by CATYP_RS08170 or CATYP_RS08175.
Subsystem: Channel-type facilitator

- UDP-glucose + D-glucose-6-phosphate <=> UDP + Trehalose 6-phosphate in the cytosol. UDPglucose:D-glucose-6-phosphate 1-alpha-D-glucosyltransferase (EC 2.4.1.15), encoded by CATYP_RS08750.
Subsystem: trehalose biosynthesis I

- AMP + Triphosphate <=> ADP + PPi in the cytosol. adenylate kinase (Inorganic triphosphate), encoded by CATYP_RS02120.
Subsystem: Nucleotide Metabolism

- S-Dihydroorotate + Ubiquinone-8 => Orotate + Ubiquinol-8 in the cytosol. (S)-dihydroorotate:quinone oxidoreductase (EC 1.3.3.1, 1.3.5.2), encoded by CATYP_RS05090.
Subsystem: superpathway of histidine, purine, and pyrimidine biosynthesis

- NADP + H+ + Reducedferredoxin <=> NADPH + Oxidizedferredoxin in the cytosol. Ferredoxin:NADP+ oxidoreductase (EC 1.18.1.2), encoded by CATYP_RS09115.
Subsystem: Respiration

- ATP + Sedoheptulose7-phosphate <=> ADP + H+ + Sedoheptulose 1,7-bisphosphate in the cytosol. ATP:Sedoheptulose 7-phosphate 1-phosphotransferase (EC 2.7.1.11), encoded by CATYP_RS06090.
Subsystem: sedoheptulose bisphosphate bypass

- ATP + Formate + GAR => ADP + Phosphate + H+ + N-Formyl-GAR in the cytosol. glycinamide ribonucleotide transformylase (EC 2.1.2.-), encoded by CATYP_RS09140.
Subsystem: superpathway of purine nucleotides de novo biosynthesis II

- NADP + D-glucose-6-phosphate <=> NADPH + H+ + 6-phospho-D-glucono-1-5-lactone in the cytosol. D-glucose-6-phosphate:NADP+ 1-oxidoreductase (EC 1.1.1.363, 1.1.1.49), encoded by CATYP_RS04915.
Subsystem: pentose phosphate pathway (oxidative branch) I

- ATP + CoA + octadecenoate => PPi + AMP + Octadecenoyl-CoA in the cytosol. fatty-acid--CoA ligase (octadecenoate), encoded by CATYP_RS07705 and CATYP_RS05000 and CATYP_RS08000 and CATYP_RS01525.
Subsystem: Fatty acid activation

- Maltose + Maltohexaose <=> D-Glucose + Maltoheptaose in the cytosol. Amylomaltase (maltohexaose) (EC 2.4.1.25), encoded by CATYP_RS07710.
Subsystem: Alternate Carbon Metabolism

- H2O + NAD + D-Glyceraldehyde => NADH + 2 H+ + Glycerate in the cytosol. D-Glyceraldehyde:NAD+ oxidoreductase (EC 1.2.1.3), encoded by CATYP_RS00230.
Subsystem: Glycerolipid metabolism

- 2-Oxoglutarate + L-Phenylalanine <=> L-Glutamate + Phenylpyruvate in the cytosol. L-Phenylalanine:2-oxoglutarate aminotransferase (EC 2.6.1.1, 2.6.1.5, 2.6.1.57), encoded by CATYP_RS00490.
Subsystem: Phenylalanine metabolism

- NAD + 2-Isopropylmalate => NADH + CO2 + 4MOP in the cytosol. 3-isopropylmalate dehydrogenase, no gene assigned.
Subsystem: Valine, leucine, and isoleucine metabolism

- D-Ribulose5-phosphate => D-Arabinose5-phosphate in the cytosol. D-arabinose-5-phosphate aldose-ketose-isomerase (EC 5.3.1.13), no gene assigned.
Subsystem: superpathway of (Kdo)2-lipid A biosynthesis

- Pyruvate + L-Aspartate4-semialdehyde => 2 H2O + H+ + Dihydrodipicolinate in the cytosol. L-Aspartate-4-semialdehyde hydro-lyase (adding pyruvate and cyclizing) (EC 4.2.1.52), no gene assigned.
Subsystem: L-lysine biosynthesis I

- H2O + NADP + p-Hydroxybenzaldehyde => NADPH + 2 H+ + 4-Hydroxybenzoate in the cytosol. 4-Hydroxybenzaldehyde:NADP+ oxidoreductase (EC 1.2.1.7), no gene assigned.
Subsystem: Toluene degradation

- NAD + CoA + 3MOP => NADH + CO2 + 2-Methylbutyryl-CoA in the cytosol. (S)-3-methyl-2-oxopentanoate:NAD+ 2-oxidoreductase (CoA-methylbutanoylating) (EC 1.2.1.-, 1.2.1.25), no gene assigned.
Subsystem: L-isoleucine degradation I

- 2 NADPH + 3 H+ + Malonyl-CoA + Palmitate => H2O + 2 NADP + CoA + CO2 + ocdca in the cytosol. fatty acid synthase (n-C18:0), no gene assigned.
Subsystem: Fatty Acid Metabolism

- NADPH + NH3 + 2 H+ + tetrahydrodipicolinate => NADP + meso-2,6-Diaminopimelate in the cytosol. diaminopimelate dehydrogenase, no gene assigned.
Subsystem: Threonine and Lysine Metabolism

- 3 H+ + kdo2-lipid a + ADP-L-glycero-D-manno-heptose => ADP + heptosyl-kdo2-lipidA in the cytosol. heptosyltransferase I (LPS core synthesis) (EC 2.4.-.-), no gene assigned.
- ADP-L-glycero-D-manno-heptose + heptosyl-kdo2-lipidA => ADP + heptosyl-heptosyl-kdo2-lipidA in the cytosol. heptosyltransferase II (LPS core synthesis) (EC 2.-.-.-), no gene assigned.
Subsystem: Lipid A-core biosynthesis (E. coli K-12)

- APS + trdrd => AMP + H+ + Sulfite + trdox in the cytosol. AMP,sulfite:thioredoxin-disulfide oxidoreductase(adenosine-5'-phosphosulfate-forming) (EC 1.8.4.10), no gene assigned.
Subsystem: Sulfur metabolism

- 15 NADPH + Acetyl-CoA + 22 H+ + 8 Malonyl-CoA => 7 H2O + 15 NADP + 9 CoA + 8 CO2 + octadecenoate in the cytosol. b-ketoacyl synthetase (n-C18:1), no gene assigned.
- 8 H2O + 16 NADP + 7 CO2 + 7 ACP + Octadecanoyl-ACP => 16 NADPH + 15 H+ + Acetoacetyl-ACP + 7 Malonyl-acyl-carrierprotein- in the cytosol. Fatty acid biosynthesis (n-C18:0), no gene assigned.
Subsystem: Fatty acid synthesis

- 12 NADPH + Acetyl-CoA + 17 H+ + 6 Malonyl-CoA => 5 H2O + 12 NADP + 7 CoA + 6 CO2 + Myristic acid in the cytosol. b-ketoacyl synthetase (n-C14:0), no gene assigned.
Subsystem: Lipids

- NAD + CoA + 4MOP => NADH + CO2 + Isovaleryl-CoA in the cytosol. 4-methyl-2-oxopentanoate:NAD+ oxidoreductase (CoA-mehtylpropanoylating) (EC 1.2.1.25), no gene assigned.
Subsystem: L-leucine degradation I